Pathway: Carbon metabolism - Thermoanaerobacterium xylanolyticum
KEGG pathway txy01200
Organism: Thermoanaerobacterium xylanolyticum (Prokaryotes > Bacteria > Clostridia > Thermoanaerobacterium)
Derived from the reference map by orthology, which does not show that the pathway is active here.
Class: Pathway map

Carbon metabolism is the most basic aspect of life. This map presents an overall view of central carbon metabolism, where the number of carbons is shown for each compound denoted by a circle, excluding a cofactor (CoA, CoM, THF, or THMPT) that is replaced by an asterisk. The map contains carbon utilization pathways of glycolysis (map00010), pentose phosphate pathway (map00030), and citrate cycle (map00020), and six known carbon fixation pathways (map00710 and map00720) as well as some pathways of methane metabolism (map00680). The six carbon fixation pathways are: (1) reductive pentose phosphate cycle (Calvin cycle) in plants and cyanobacteria that perform oxygenic photosynthesis, (2) reductive citrate cycle in photosynthetic green sulfur bacteria and some chemolithoautotrophs, (3) 3-hydroxypropionate bi-cycle in photosynthetic green nonsulfur bacteria, two variants of 4-hydroxybutyrate pathways in Crenarchaeota called (4) hydroxypropionate-hydroxybutyrate cycle and (5) dicarboxylate-hydroxybutyrate cycle, and (6) reductive acetyl-CoA pathway in methanogenic bacteria.

Glycolysis (Embden-Meyerhof pathway), glucose => pyruvate (module M00001, complete in this genome)
Step 1: alpha-D-Glucose => alpha-D-Glucose 6-phosphate. ATP + alpha-D-Glucose <=> ADP + alpha-D-Glucose 6-phosphate (R01786, EC 2.7.1.2). Catalysed by glucokinase: Thexy_0070, Thexy_0534.
Step 2: alpha-D-Glucose 6-phosphate <=> D-Fructose 6-phosphate (R13199, EC 5.3.1.9). Catalysed by glucose-6-phosphate isomerase: Thexy_1846.
Step 3: D-Fructose 6-phosphate => D-Fructose 1,6-bisphosphate. ATP + D-Fructose 6-phosphate <=> ADP + D-Fructose 1,6-bisphosphate (R00756, EC 2.7.1.11). Catalysed by 6-phosphofructokinase 1: Thexy_0634; ATP-dependent phosphofructokinase / diphosphate-dependent phosphofructokinase: Thexy_0959.
Step 4: D-Fructose 1,6-bisphosphate <=> Glycerone phosphate + D-Glyceraldehyde 3-phosphate (R01068, EC 4.1.2.13). Catalysed by fructose-bisphosphate aldolase, class II: Thexy_2204.
Step 5: Glycerone phosphate <=> D-Glyceraldehyde 3-phosphate. D-Glyceraldehyde 3-phosphate <=> Glycerone phosphate (R01015, EC 5.3.1.1). Catalysed by triosephosphate isomerase (TIM): Thexy_0816.
Step 6: D-Glyceraldehyde 3-phosphate <=> 3-Phospho-D-glyceroyl phosphate. D-Glyceraldehyde 3-phosphate + Orthophosphate + NAD+ <=> 3-Phospho-D-glyceroyl phosphate + NADH + H+ (R01061, EC 1.2.1.12). Catalysed by glyceraldehyde 3-phosphate dehydrogenase (phosphorylating): Thexy_0814.
Step 7: 3-Phospho-D-glyceroyl phosphate <=> 3-Phospho-D-glycerate. ATP + 3-Phospho-D-glycerate <=> ADP + 3-Phospho-D-glyceroyl phosphate (R01512, EC 2.7.2.3). Catalysed by phosphoglycerate kinase: Thexy_0815.
Step 8: 3-Phospho-D-glycerate <=> 2-Phospho-D-glycerate. 2-Phospho-D-glycerate <=> 3-Phospho-D-glycerate (R01518, EC 5.4.2.11, 5.4.2.12). Catalysed by 2,3-bisphosphoglycerate-dependent phosphoglycerate mutase: Thexy_2304; 2,3-bisphosphoglycerate-independent phosphoglycerate mutase: Thexy_0817.
Step 9: 2-Phospho-D-glycerate <=> Phosphoenolpyruvate. 2-Phospho-D-glycerate <=> Phosphoenolpyruvate + H2O (R00658, EC 4.2.1.11). Catalysed by enolase 1/2/3: Thexy_0597, Thexy_0818.
Step 10: Phosphoenolpyruvate => Pyruvate. ATP + Pyruvate <=> ADP + Phosphoenolpyruvate (R00200, EC 2.7.1.40). Catalysed by pyruvate kinase: Thexy_0635.

Pentose phosphate pathway, non-oxidative phase, fructose-6P => ribose-5P (module M00007, complete in this genome)
Step 1: D-Fructose 6-phosphate + D-Glyceraldehyde 3-phosphate <=> D-Erythrose 4-phosphate + D-Xylulose 5-phosphate (R01067, EC 2.2.1.1). Catalysed by transketolase: Thexy_1462.
Step 2: D-Erythrose 4-phosphate + D-Fructose 6-phosphate <=> Sedoheptulose 7-phosphate + D-Glyceraldehyde 3-phosphate. Sedoheptulose 7-phosphate + D-Glyceraldehyde 3-phosphate <=> D-Erythrose 4-phosphate + D-Fructose 6-phosphate (R08575, EC 2.2.1.2). Catalysed by transaldolase: Thexy_2203.
Step 3: Sedoheptulose 7-phosphate + D-Glyceraldehyde 3-phosphate <=> D-Ribose 5-phosphate + D-Xylulose 5-phosphate (R01641, EC 2.2.1.1). Catalysed by transketolase: Thexy_1462.
Step 4: D-Xylulose 5-phosphate <=> D-Ribulose 5-phosphate. D-Ribulose 5-phosphate <=> D-Xylulose 5-phosphate (R01529, EC 5.1.3.1). Catalysed by ribulose-phosphate 3-epimerase: Thexy_1384.
Step 5: D-Ribulose 5-phosphate <=> D-Ribose 5-phosphate. D-Ribose 5-phosphate <=> D-Ribulose 5-phosphate (R01056, EC 5.3.1.6). Catalysed by ribose 5-phosphate isomerase B: Thexy_2193.

Glycine cleavage system (module M00621, complete in this genome)
Step 1: Glycine + Lipoylprotein <=> [Protein]-S8-aminomethyldihydrolipoyllysine + CO2 (R03425, EC 1.4.4.2). Catalysed by glycine cleavage system P protein (glycine dehydrogenase) subunit 1: Thexy_0918; glycine cleavage system P protein (glycine dehydrogenase) subunit 2: Thexy_0917.
Step 2: [Protein]-S8-aminomethyldihydrolipoyllysine + Tetrahydrofolate <=> Dihydrolipoylprotein + 5,10-Methylenetetrahydrofolate + Ammonia (R04125, EC 2.1.2.10). Catalysed by glycine cleavage system T protein (aminomethyltransferase): Thexy_0920.
Step 3: Dihydrolipoylprotein => Lipoylprotein. Dihydrolipoylprotein + NAD+ <=> Lipoylprotein + NADH + H+ (R03815, EC 1.8.1.4). Catalysed by dihydrolipoyl dehydrogenase: Thexy_0469, Thexy_0914.
Step 4: From the substrate of step 2: Glycine + Tetrahydrofolate => Ammonia + 5,10-Methylenetetrahydrofolate. Glycine + Tetrahydrofolate + NAD+ <=> 5,10-Methylenetetrahydrofolate + Ammonia + CO2 + NADH + H+ (R01221, EC 1.4.1.27). Catalysed by glycine cleavage system P protein (glycine dehydrogenase) subunit 1: Thexy_0918; glycine cleavage system P protein (glycine dehydrogenase) subunit 2: Thexy_0917; dihydrolipoyl dehydrogenase: Thexy_0469, Thexy_0914; glycine cleavage system T protein (aminomethyltransferase): Thexy_0920; glycine cleavage system H protein: Thexy_0892, Thexy_0919.

Pyruvate oxidation, pyruvate => acetyl-CoA (module M00307, complete in this genome)
Step 1: Pyruvate + Thiamin diphosphate => 2-(alpha-Hydroxyethyl)thiamine diphosphate. Reaction R00014. No gene is listed for this step.
Step 2: 2-(alpha-Hydroxyethyl)thiamine diphosphate + Enzyme N6-(lipoyl)lysine => [Dihydrolipoyllysine-residue acetyltransferase] S-acetyldihydrolipoyllysine + Thiamin diphosphate. Reaction R03270. No gene is listed for this step.
Step 3: [Dihydrolipoyllysine-residue acetyltransferase] S-acetyldihydrolipoyllysine => Acetyl-CoA + Enzyme N6-(dihydrolipoyl)lysine. Reaction R02569. No gene is listed for this step.
- Alternative to steps 1-3: Pyruvate => Acetyl-CoA. Pyruvate + CoA + NAD+ <=> Acetyl-CoA + CO2 + NADH + H+ (R00209, EC 1.2.1.104). Catalysed by dihydrolipoyl dehydrogenase: Thexy_0469, Thexy_0914. Alternatively: 2 Reduced ferredoxin + Acetyl-CoA + CO2 + 2 H+ <=> 2 Oxidized ferredoxin + Pyruvate + CoA (R01196, EC 1.2.7.1, 1.2.7.11). Catalysed by 2-oxoglutarate/2-oxoacid ferredoxin oxidoreductase subunit alpha: Thexy_0388, Thexy_1617, Thexy_1631, Thexy_2267; 2-oxoglutarate/2-oxoacid ferredoxin oxidoreductase subunit beta: Thexy_0389, Thexy_1616, Thexy_1630, Thexy_2268; pyruvate-ferredoxin/flavodoxin oxidoreductase: Thexy_0241, Thexy_1943. Alternatively: Pyruvate + CoA + Oxidized flavodoxin <=> Acetyl-CoA + CO2 + Reduced flavodoxin (R10866, EC 1.2.8.1). Catalysed by pyruvate-ferredoxin/flavodoxin oxidoreductase: Thexy_0241, Thexy_1943.
Step 4: Enzyme N6-(dihydrolipoyl)lysine => Enzyme N6-(lipoyl)lysine. Enzyme N6-(dihydrolipoyl)lysine + NAD+ <=> Enzyme N6-(lipoyl)lysine + NADH + H+ (R07618, EC 1.8.1.4). Catalysed by dihydrolipoyl dehydrogenase: Thexy_0469, Thexy_0914.

Cysteine biosynthesis, serine => cysteine (module M00021, complete in this genome)
Step 1: L-Serine => O-Acetyl-L-serine. L-Serine + Acetyl-CoA <=> O-Acetyl-L-serine + CoA (R00586, EC 2.3.1.30). Catalysed by serine O-acetyltransferase: Thexy_0312.
Step 2: O-Acetyl-L-serine + Hydrogen sulfide => L-Cysteine. O-Acetyl-L-serine + Hydrogen sulfide <=> L-Cysteine + Acetate (R00897, EC 2.5.1.47). Catalysed by cysteine synthase: Thexy_0591.

Phosphate acetyltransferase-acetate kinase pathway, acetyl-CoA => acetate (module M00579, complete in this genome)
Step 1: Acetyl-CoA <=> Acetyl phosphate. Acetyl-CoA + Orthophosphate <=> CoA + Acetyl phosphate (R00230, EC 2.3.1.8). Catalysed by phosphate acetyltransferase: Thexy_1369.
Step 2: Acetyl phosphate <=> Acetate. ATP + Acetate <=> ADP + Acetyl phosphate (R00315, EC 2.7.2.1). Catalysed by acetate kinase: Thexy_1368.

Pentose phosphate pathway (Pentose phosphate cycle) (module M00004, partly present)
Step 1: beta-D-Glucose 6-phosphate => D-Glucono-1,5-lactone 6-phosphate. beta-D-Glucose 6-phosphate + NADP+ <=> D-Glucono-1,5-lactone 6-phosphate + NADPH + H+ (R02736, EC 1.1.1.363, 1.1.1.49). Catalysed by glucose-6-phosphate 1-dehydrogenase: Thexy_1103. Alternatively: beta-D-Glucose 6-phosphate + NAD+ <=> D-Glucono-1,5-lactone 6-phosphate + NADH + H+ (R10907, EC 1.1.1.363). Catalysed by glucose-6-phosphate 1-dehydrogenase: Thexy_1103.
Step 2: D-Glucono-1,5-lactone 6-phosphate => 6-Phospho-D-gluconate. Reaction R02035. No gene is listed for this step.
Step 3: 6-Phospho-D-gluconate => D-Ribulose 5-phosphate. 6-Phospho-D-gluconate + NADP+ <=> D-Ribulose 5-phosphate + CO2 + NADPH + H+ (R01528, EC 1.1.1.44). Catalysed by 6-phosphogluconate dehydrogenase: Thexy_2040. Alternatively: 6-Phospho-D-gluconate + NAD+ <=> D-Ribulose 5-phosphate + CO2 + NADH + H+ (R10221, EC 1.1.1.343). Catalysed by 6-phosphogluconate dehydrogenase: Thexy_2040.
Step 4: D-Ribulose 5-phosphate <=> D-Xylulose 5-phosphate. Reaction R01529 (Thexy_1384), as in step 4 of module M00007.
Step 5: From the product of step 3: D-Ribulose 5-phosphate <=> D-Ribose 5-phosphate. Reaction R01056 (Thexy_2193), as in step 5 of module M00007.
Step 6: D-Ribose 5-phosphate + D-Xylulose 5-phosphate <=> Sedoheptulose 7-phosphate + D-Glyceraldehyde 3-phosphate. Reaction R01641 (Thexy_1462), as in step 3 of module M00007.
Step 7: Sedoheptulose 7-phosphate + D-Glyceraldehyde 3-phosphate <=> D-Erythrose 4-phosphate + D-Fructose 6-phosphate. Reaction R08575 (Thexy_2203), as in step 2 of module M00007.
Step 8: D-Erythrose 4-phosphate + D-Xylulose 5-phosphate <=> D-Fructose 6-phosphate + D-Glyceraldehyde 3-phosphate. Reaction R01067 (Thexy_1462), as in step 1 of module M00007.
Step 9: D-Fructose 6-phosphate <=> alpha-D-Glucose 6-phosphate. Reaction R13199 (Thexy_1846), as in step 2 of module M00001.
Step 10: alpha-D-Glucose 6-phosphate <=> beta-D-Glucose 6-phosphate (R02739, EC 5.3.1.9). Catalysed by glucose-6-phosphate isomerase: Thexy_1846.

Semi-phosphorylative Entner-Doudoroff pathway, gluconate => glycerate-3P (module M00308, partly present)
Step 1: D-Gluconic acid => 2-Dehydro-3-deoxy-D-gluconate. Reaction R01538. No gene is listed for this step.
Step 2: 2-Dehydro-3-deoxy-D-gluconate => 2-Dehydro-3-deoxy-6-phospho-D-gluconate. ATP + 2-Dehydro-3-deoxy-D-gluconate <=> ADP + 2-Dehydro-3-deoxy-6-phospho-D-gluconate (R01541, EC 2.7.1.45). Catalysed by 2-dehydro-3-deoxygluconokinase: Thexy_2142.
Step 3: 2-Dehydro-3-deoxy-6-phospho-D-gluconate <=> D-Glyceraldehyde 3-phosphate + Pyruvate (R05605, EC 4.1.2.14). Catalysed by 2-dehydro-3-deoxyphosphogluconate aldolase / (4S)-4-hydroxy-2-oxoglutarate aldolase: Thexy_0957, Thexy_2143.
Step 4: D-Glyceraldehyde 3-phosphate <=> 3-Phospho-D-glyceroyl phosphate. Reaction R01061 (Thexy_0814), as in step 6 of module M00001.
Step 5: 3-Phospho-D-glyceroyl phosphate <=> 3-Phospho-D-glycerate. Reaction R01512 (Thexy_0815), as in step 7 of module M00001.

Serine biosynthesis, glycerate-3P => serine (module M00020, partly present)
Step 1: 3-Phospho-D-glycerate => 3-Phosphonooxypyruvate. 3-Phospho-D-glycerate + NAD+ <=> 3-Phosphonooxypyruvate + NADH + H+ (R01513, EC 1.1.1.95). Catalysed by D-3-phosphoglycerate dehydrogenase / 2-oxoglutarate reductase: Thexy_0952, Thexy_2256.
Step 2: 3-Phosphonooxypyruvate => O-Phospho-L-serine. Reaction R04173. No gene is listed for this step.
Step 3: O-Phospho-L-serine => L-Serine. O-Phospho-L-serine + H2O <=> L-Serine + Orthophosphate (R00582, EC 3.1.3.3). Catalysed by phosphoserine phosphatase: Thexy_1233.

Citrate cycle, first carbon oxidation, oxaloacetate => 2-oxoglutarate (module M00010, partly present)
Step 1: Oxaloacetate + Acetyl-CoA <=> Citrate. Reaction R00351. No gene is listed for this step.
Step 2: Citrate => Isocitrate. Citrate <=> cis-Aconitate + H2O (R01325, EC 4.2.1.3). Catalysed by aconitate hydratase: Thexy_1925. Then: Isocitrate <=> cis-Aconitate + H2O (R01900, EC 4.2.1.3). Catalysed by aconitate hydratase: Thexy_1925. Alternatively: Citrate <=> Isocitrate (R01324, EC 4.2.1.3). Catalysed by aconitate hydratase: Thexy_1925.
Step 3: Isocitrate => 2-Oxoglutarate. Isocitrate + NADP+ <=> Oxalosuccinate + NADPH + H+ (R01899, EC 1.1.1.42). Catalysed by isocitrate dehydrogenase: Thexy_1944. Then: Oxalosuccinate <=> 2-Oxoglutarate + CO2 (R00268, EC 1.1.1.42). Catalysed by isocitrate dehydrogenase: Thexy_1944. Alternatively: Isocitrate + NADP+ <=> 2-Oxoglutarate + CO2 + NADPH + H+ (R00267, EC 1.1.1.42). Catalysed by isocitrate dehydrogenase: Thexy_1944.

Propanoyl-CoA metabolism, propanoyl-CoA => succinyl-CoA (module M00741, partly present)
Step 1: Propanoyl-CoA => (S)-Methylmalonyl-CoA. Reaction R01859. No gene is listed for this step.
Step 2: (S)-Methylmalonyl-CoA => (R)-Methylmalonyl-CoA. (R)-Methylmalonyl-CoA <=> (S)-Methylmalonyl-CoA (R02765, EC 5.1.99.1). Catalysed by methylmalonyl-CoA/ethylmalonyl-CoA epimerase: Thexy_1621.
Step 3: (R)-Methylmalonyl-CoA <=> Succinyl-CoA (R00833, EC 5.4.99.2). Catalysed by methylmalonyl-CoA mutase, N-terminal domain: Thexy_1624; methylmalonyl-CoA mutase, C-terminal domain: Thexy_1623.

Further reactions
- Fumarate <=> (S)-Malate. (S)-Malate <=> Fumarate + H2O (R01082, EC 4.2.1.2). Catalysed by fumarate hydratase subunit alpha: Thexy_0066; fumarate hydratase subunit beta: Thexy_0067.
- (2S)-Ethylmalonyl-CoA <=> (2R)-Ethylmalonyl-CoA (R09979, EC 5.1.99.1). Catalysed by methylmalonyl-CoA/ethylmalonyl-CoA epimerase: Thexy_1621.
- D-Erythrose 4-phosphate + Glycerone phosphate => Sedoheptulose 1,7-bisphosphate. Sedoheptulose 1,7-bisphosphate <=> Glycerone phosphate + D-Erythrose 4-phosphate (R01829, EC 4.1.2.13). Catalysed by fructose-bisphosphate aldolase, class II: Thexy_2204.
- Pyruvate => Phosphoenolpyruvate. ATP + Pyruvate + Orthophosphate <=> AMP + Phosphoenolpyruvate + Diphosphate (R00206, EC 2.7.9.1). Catalysed by pyruvate, orthophosphate dikinase: Thexy_1492.
- Succinyl-CoA <=> 2-Oxoglutarate. 2 Reduced ferredoxin + Succinyl-CoA + CO2 + 2 H+ <=> 2 Oxidized ferredoxin + 2-Oxoglutarate + CoA (R01197, EC 1.2.7.11, 1.2.7.3). Catalysed by 2-oxoglutarate/2-oxoacid ferredoxin oxidoreductase subunit alpha: Thexy_0388, Thexy_1617, Thexy_1631, Thexy_2267; 2-oxoglutarate/2-oxoacid ferredoxin oxidoreductase subunit beta: Thexy_0389, Thexy_1616, Thexy_1630, Thexy_2268; 2-oxoglutarate ferredoxin oxidoreductase subunit delta: Thexy_0387, Thexy_1618, Thexy_1632; 2-oxoglutarate ferredoxin oxidoreductase subunit gamma: Thexy_0390, Thexy_1615, Thexy_1629.
- Glycine => L-Serine. 5,10-Methylenetetrahydrofolate + Glycine + H2O <=> Tetrahydrofolate + L-Serine (R00945, EC 2.1.2.1). Catalysed by glycine hydroxymethyltransferase: Thexy_0455.
- (S)-Malate <=> Pyruvate. (S)-Malate + NAD+ <=> Pyruvate + CO2 + NADH + H+ (R00214, EC 1.1.1.38). Catalysed by malate dehydrogenase (oxaloacetate-decarboxylating): Thexy_0297.
- CO2 <=> CO. CO + H2O + 2 Oxidized ferredoxin <=> CO2 + 2 Reduced ferredoxin + 2 H+ (R07157, EC 1.2.7.4). Catalysed by anaerobic carbon-monoxide dehydrogenase iron sulfur subunit: Thexy_0512.
- Formate + Tetrahydrofolate => 10-Formyltetrahydrofolate. Tetrahydrofolate + Formate + ATP <=> ADP + Orthophosphate + 10-Formyltetrahydrofolate (R00943, EC 6.3.4.3). Catalysed by formate--tetrahydrofolate ligase: Thexy_0263.
- 10-Formyltetrahydrofolate => 5,10-Methenyltetrahydrofolate. 5,10-Methenyltetrahydrofolate + H2O <=> 10-Formyltetrahydrofolate + H+ (R01655, EC 3.5.4.9). Catalysed by methylenetetrahydrofolate dehydrogenase (NADP+) / methenyltetrahydrofolate cyclohydrolase: Thexy_1185; methenyltetrahydrofolate cyclohydrolase: Thexy_1940.
- 5,10-Methenyltetrahydrofolate => 5,10-Methylenetetrahydrofolate. 5,10-Methylenetetrahydrofolate + NADP+ <=> 5,10-Methenyltetrahydrofolate + NADPH (R01220, EC 1.5.1.5). Catalysed by methylenetetrahydrofolate dehydrogenase (NADP+) / methenyltetrahydrofolate cyclohydrolase: Thexy_1185.
- 5,10-Methylenetetrahydrofolate => 5-Methyltetrahydrofolate. 5-Methyltetrahydrofolate + NAD+ <=> 5,10-Methylenetetrahydrofolate + NADH + H+ (R07168, EC 1.5.1.54). Catalysed by methylenetetrahydrofolate reductase (NADH): Thexy_1843.
- Oxaloacetate => Phosphoenolpyruvate. ATP + Oxaloacetate <=> ADP + Phosphoenolpyruvate + CO2 (R00341, EC 4.1.1.49). Catalysed by phosphoenolpyruvate carboxykinase (ATP): Thexy_0847.
- D-Ribose 5-phosphate <=> 5-Phospho-alpha-D-ribose 1-diphosphate. ATP + D-Ribose 5-phosphate <=> AMP + 5-Phospho-alpha-D-ribose 1-diphosphate (R01049, EC 2.7.6.1). Catalysed by ribose-phosphate pyrophosphokinase: Thexy_0147.
- (Z)-But-2-ene-1,2,3-tricarboxylate <=> (2S,3R)-3-Hydroxybutane-1,2,3-tricarboxylate. (2S,3R)-3-Hydroxybutane-1,2,3-tricarboxylate <=> (Z)-But-2-ene-1,2,3-tricarboxylate + H2O (R04425, EC 4.2.1.99). Catalysed by aconitate hydratase A / 2-methylisocitrate dehydratase: Thexy_1925.
- 2-Oxoglutarate => Succinyl-CoA. 2-Oxoglutarate + CoA + NAD+ <=> Succinyl-CoA + CO2 + NADH + H+ (R08549, EC 1.2.1.105). Catalysed by dihydrolipoyl dehydrogenase: Thexy_0469, Thexy_0914.
- alpha-D-Glucose 6-phosphate <=> beta-D-Fructose 6-phosphate (R02740, EC 5.3.1.9). Catalysed by glucose-6-phosphate isomerase: Thexy_1846.
- L-Serine => Ammonia + Pyruvate. L-Serine <=> Pyruvate + Ammonia (R00220, EC 4.3.1.17). Catalysed by L-serine dehydratase: Thexy_1107, Thexy_1108.
- Ammonia => Carbamoyl phosphate. ATP + Ammonia + HCO3- <=> ADP + Carbamoyl phosphate + H2O (R00150, EC 2.7.2.2). Catalysed by carbamate kinase: Thexy_0176, Thexy_0667.
- D-Gluconic acid => 6-Phospho-D-gluconate. ATP + D-Gluconic acid <=> ADP + 6-Phospho-D-gluconate (R01737, EC 2.7.1.12). Catalysed by gluconokinase: Thexy_2041.

Modules complete in this genome
- Cysteine biosynthesis, serine => cysteine (M00021)
- Glycolysis, core module involving three-carbon compounds (M00002)
- PRPP biosynthesis, ribose-5P => PRPP (M00005)
- Glycolysis (Embden-Meyerhof pathway), glucose => pyruvate (M00001)
- Pentose phosphate pathway, non-oxidative phase, fructose-6P => ribose-5P (M00007)
- Glycine cleavage system (M00621)
- Phosphate acetyltransferase-acetate kinase pathway, acetyl-CoA => acetate (M00579)
- Pyruvate oxidation, pyruvate => acetyl-CoA (M00307)
